formaldehyde oxidation I in an organism or community that the file does not name
Subsystem of AOryzifermentans (Anna-cell/mimeco), a genome-scale metabolic model of an organism or community that the file does not name. It holds 7 reactions and 1 gene.

1. D-glucose-6-phosphate aldose-ketose-isomerase (rxn00558_c0), EC 5.3.1.9
   D-glucose-6-phosphate ⇌ D-fructose-6-phosphate  (cytosol)

2. beta-D-Glucose 6-phosphate ketol-isomerase (rxn02380_c0), EC 5.3.1.9
   beta-D-Glucose 6-phosphate ⇌ D-fructose-6-phosphate  (cytosol)

3. D-glucose-6-phosphate:NADP+ 1-oxidoreductase (rxn00604_c0), EC 1.1.1.49
   NADP + D-glucose-6-phosphate ⇌ H+ + NADPH + 6-phospho-D-glucono-1-5-lactone  (cytosol)
   Genes: WP_089179328.1

4. beta-D-Glucose-6-phosphate:NADP+ 1-oxoreductase (rxn01975_c0), EC 1.1.1.49
   NADP + beta-D-Glucose 6-phosphate ⇌ H+ + NADPH + 6-phospho-D-glucono-1-5-lactone  (cytosol)
   Genes: WP_089179328.1

5. D-glucose-6-phosphate:NADP+ 1-oxidoreductase (rxn15072_c0), EC 1.1.1.49
   NADP + 6-O-phosphonato-alpha-D-glucopyranose ⇌ H+ + NADPH + 6-phospho-D-glucono-1-5-lactone  (cytosol)
   Genes: WP_089179328.1

6. alpha-D-Glucose 6-phosphate ketol-isomerase (rxn01977_c0), EC 5.3.1.9
   D-glucose-6-phosphate ⇌ beta-D-Glucose 6-phosphate  (cytosol)

7. alpha-D-Glucose 6-phosphate ketol-isomerase (rxn15364_c0), EC 5.3.1.9
   6-O-phosphonato-alpha-D-glucopyranose ⇌ 6-O-phosphonato-beta-D-fructofuranose  (cytosol)